Cardiolipin Biosynthesis CL(15:0/i-16:0/i-18:0/19:0) (SMP0205311)

Organism: Homo sapiens
Category: Metabolite Pathway / Metabolic

Description:
Cardiolipin (CL) is an important component of the inner mitochondrial membrane where it constitutes about 20% of the total lipid composition. It is essential for the optimal function of numerous enzymes that are involved in mitochondrial energy metabolism (Wikipedia). Cardiolipin biosynthesis occurs mainly in the mitochondria, but there also exists an alternative synthesis route for CDP-diacylglycerol that takes place in the endoplasmic reticulum. This second route may supplement this pathway. All membrane-localized enzymes are coloured dark green in the image. First, dihydroxyacetone phosphate (or glycerone phosphate) from glycolysis is used by the cytosolic enzyme glycerol-3-phosphate dehydrogenase [NAD(+)] to synthesize sn-glycerol 3-phosphate. Second, the mitochondrial outer membrane enzyme glycerol-3-phosphate acyltransferase esterifies an acyl-group to the sn-1 position of sn-glycerol 3-phosphate to form 1-acyl-sn-glycerol 3-phosphate (lysophosphatidic acid or LPA). Third, the enzyme 1-acyl-sn-glycerol-3-phosphate acyltransferase converts LPA into phosphatidic acid (PA or 1,2-diacyl-sn-glycerol 3-phosphate) by esterifying an acyl-group to the sn-2 position of the glycerol backbone. PA is then transferred to the inner mitochondrial membrane to continue cardiolipin synthesis. Fourth, magnesium-dependent phosphatidate cytidylyltransferase catalyzes the conversion of PA into CDP-diacylglycerol. Fifth, CDP-diacylglycerol--glycerol-3-phosphate 3-phosphatidyltransferase synthesizes phosphatidylglycerophosphate (PGP). Sixth, phosphatidylglycerophosphatase and protein-tyrosine phosphatase dephosphorylates PGP to form phosphatidylglycerol (PG). Last, cardiolipin synthase catalyzes the synthesis of cardiolipin by transferring a phosphatidyl group from a second CDP-diacylglycerol to PG. It requires a divalent metal cation cofactor.

References:
PMID 16678169, PMID 21173190, PMID 22409430, PMID 16460752, PMID 24549054, PMID 7772607, PMID 14702039, PMID 17974005